Glutamate metabolism in Escherichia coli KTE63
Subsystem of AGORA2 Escherichia coli KTE63, a genome-scale metabolic model of Escherichia coli KTE63, version 2.01. It holds 13 reactions and 21 genes.

1. D-Glutamate hydro-lyase (cyclizing) (GLUHL)
   D-Glutamate <-> 5-Oxo-D-proline + H2O  (cytosol)
   Genes: A1SY_RS06770

2. glutamate racemase (GLUR), EC 5.1.1.3
   D-Glutamate <-> L-glutamate  (cytosol)
   Genes: 1182670.3.125.peg

3. 4-aminobutyrate transaminase (ABTAr), EC 2.6.1.19
   4-Aminobutanoate + 2-Oxoglutarate <-> L-glutamate + Succinic semialdehyde  (cytosol)
   Genes: A1SY_RS06650

4. L-Alanine Transaminase (ALATA_L), EC 2.6.1.2
   2-Oxoglutarate + L-alanine <-> L-glutamate + Pyruvate  (cytosol)
   Genes: 1182670.3.3202.peg

5. ATP:L-glutamate 1-phosphotransferase (G1PT)
   ATP + L-glutamate + H+ <-> ADP + L-Glutamyl 1-phosphate  (cytosol)
   Genes: A1SY_RS05335 or WP_000111269.1

6. Glutamine Synthetase (GLNS), EC 6.3.1.2
   ATP + L-glutamate + Ammonium -> ADP + L-glutamine + H+ + phosphate  (cytosol)
   Genes: 1182670.3.19_18.peg

7. glutaminase (GLUN), EC 1.4.1.13, 1.4.7.1, 3.5.1.2, 3.5.1.38, 4.3.3.6, 6.3.4.2, 6.3.5.2, 6.3.5.4, 6.3.5.5
   L-glutamine + H2O -> L-glutamate + Ammonium  (cytosol)
   Genes: 1182670.3.1256.peg or 1182670.3.2350.peg

8. Glutamate Decarboxylase (GLUDC), EC 4.1.1.15
   L-glutamate + H+ -> 4-Aminobutanoate + CO2  (cytosol)
   Genes: (A1SY_RS12220 or A1SY_RS01865) or (WP_001295380.1 or WP_000978663.1)

9. glutamate dehydrogenase (NADP) (GLUDy), EC 1.4.1.4
   L-glutamate + H2O + NADP+ <-> 2-Oxoglutarate + H+ + NADPH + Ammonium  (cytosol)
   Genes: 1182670.3.2558_8.peg

10. L-Glutamate:NADP+ oxidoreductase (transaminating) (GLUOX), EC 1.4.1.13
   2 L-glutamate + NADP+ <-> 2-Oxoglutarate + L-glutamine + H+ + NADPH  (cytosol)
   Genes: (A1SY_RS03390 or A1SY_RS06710) and A1SY_RS03395

11. glutamate synthase (NADH2) (GLUSx), EC 1.4.1.13
   2-Oxoglutarate + L-glutamine + H+ + NADH -> 2 L-glutamate + NAD+  (cytosol)
   Genes: 1182670.3.3351_2.peg or 1182670.3.4194_1.peg or 1182670.3.4195_2.peg

12. 1-pyrroline-5-carboxylate dehydrogenase (P5CD), EC 1.5.1.12
   1-Pyrroline-5-carboxylate + 2 H2O + NAD+ -> L-glutamate + H+ + NADH  (cytosol)
   Genes: A1SY_RS14830

13. 1-pyrroline-5-carboxylate dehydrogenase (PUTA3), EC 1.5.1.12
   L-Glutamate 5-semialdehyde + H2O + NAD+ -> L-glutamate + 2 H+ + NADH  (cytosol)
   Genes: A1SY_RS14830

Genes: A1SY_RS06650, 1182670.3.3202.peg, A1SY_RS05335, WP_000111269.1, 1182670.3.19_18.peg, A1SY_RS12220, A1SY_RS01865, WP_001295380.1, WP_000978663.1, 1182670.3.2558_8.peg, A1SY_RS06770, 1182670.3.1256.peg, 1182670.3.2350.peg, A1SY_RS03390, A1SY_RS06710, A1SY_RS03395, 1182670.3.125.peg, 1182670.3.3351_2.peg, 1182670.3.4194_1.peg, 1182670.3.4195_2.peg, A1SY_RS14830